Fatty acid oxidation in Moraxella catarrhalis 7169
Subsystem of AGORA2 Moraxella catarrhalis 7169, a genome-scale metabolic model of Moraxella catarrhalis 7169, version 2.01. It holds 17 reactions and 12 genes.
Reactions are grouped by the subsystem they have in other AGORA2 strains.

reaction | equation | compartment | EC | gene rule | PMID
acetyl-CoA C-acyltransferase (butanoyl-CoA) (r) | Acetyl-CoA + Butanoyl-CoA <=> 3-Oxohexanoyl-CoA + CoA | cytoplasm | 2.3.1.16 | E9G_RS03535 or E9G_RS01825 or E9G_RS01825 or E9G_RS03535 or WP_003659097.1 | -
acetyl-CoA C-acyltransferase (hexanoyl-CoA) (r) | Acetyl-CoA + Hexanoyl-CoA (n-C6:0CoA) <=> 3-Oxooctanoyl-CoA + CoA | cytoplasm | 2.3.1.16 | E9G_RS01825 or E9G_RS03535 | -
acetyl-CoA C-acyltransferase (octanoyl-CoA) (r) | Acetyl-CoA + Octanoyl-CoA (n-C8:0CoA) <=> 3-Oxodecanoyl-CoA + CoA | cytoplasm | 2.3.1.16 | E9G_RS03535 or E9G_RS01825 | -
acetyl-CoA C-acyltransferase (decanoyl-CoA) (r) | Acetyl-CoA + Decanoyl-CoA (n-C10:0CoA) <=> 3-Oxododecanoyl-CoA + CoA | cytoplasm | 2.3.1.16 | E9G_RS03535 or E9G_RS01825 | -
acetyl-CoA C-acyltransferase (dodecanoyl-CoA) (r) | Acetyl-CoA + Dodecanoyl-CoA (n-C12:0CoA) <=> 3-Oxotetradecanoyl-CoA + CoA | cytoplasm | 2.3.1.16 | E9G_RS03535 or E9G_RS01825 | -
acetyl-CoA C-acyltransferase (tetradecanoyl-CoA) (r) | Acetyl-CoA + Tetradecanoyl-CoA (n-C14:0CoA) <=> 3-oxopalmitoyl-CoA(4-) + CoA | cytoplasm | 2.3.1.16 | E9G_RS03535 or E9G_RS01825 | -
Acylcoa Hydrolase, Cis, Cis-11, 14-Eicosadienoyl Coenzyme A | cis,cis-11,14-eicosadienoyl-CoA + H2O => CoA + Cis,Cis-11,14-Eicosadienoic Acid + H+ | cytoplasm | - | fghA or E9G_RS03470 | -
(13Z,16Z)-Docosadi-13,16-enoyl-CoA hydrolase | (13Z,16Z)-Docosadi-13,16-enoyl-CoA + H2O <=> CoA + 13,16-Docosadienoic acid + 2 H+ | cytoplasm | - | E9G_RS03470 or fghA | -
fatty-acyl-ACP hydrolase | H2O + Octanoyl-ACP (n-C8:0ACP) => acyl carrier protein + H+ + octanoate (n-C8:0) | cytoplasm | 3.1.2.21 | fghA or E9G_RS03470 | -
Acetyl Coenzyme A Acp Transacylase | acyl carrier protein + Acetyl-CoA <=> Acetyl-ACP + CoA | cytoplasm | 2.3.1.38 | E9G_RS05485 and E9G_RS08340 | -
fatty-acyl-ACP hydrolase | Decanoyl-ACP (n-C10:0ACP) + H2O <=> acyl carrier protein + caprate + H+ | cytoplasm | - | E9G_RS03470 or fghA | -
Malonyl Coenzyme A-Acp Transacylase | acyl carrier protein + Malonyl-CoA <=> CoA + Malonyl-[acyl-carrier protein] | cytoplasm | 2.3.1.85 | E9G_RS00645 or WP_003658616.1 | -
(3S)-3-Hydroxyacyl-CoA:NAD+ oxidoreductase | (S)-3-Hydroxyacyl-CoA + NAD+ <=> 3-Oxoacyl-CoA + H+ + NADH | cytoplasm | - | E9G_RS01820 | -
Palmitoyl Coenzyme A Hydrolase | clupanodonyl CoA + H2O => clupanodonic acid + CoA + H+ | cytoplasm | 3.1.2.2 | fghA or E9G_RS03470 | -
Palmitoyl Coenzyme A Hydrolase | 11Z,14Z,17Z-Eicosatrienoyl Coenzyme A + H2O => 11,14,17-Eicosatrienoic acid + CoA + H+ | cytoplasm | 3.1.2.2 | fghA or E9G_RS03470 | -
Palmitoyl Coenzyme A Hydrolase | adrenyl coenzyme A + H2O => adrenic acid + CoA + H+ | cytoplasm | 3.1.2.2 | E9G_RS03470 or fghA | -
Palmitoyl-CoA:retinol O-acyltransferase | O2 + Palmitoyl-CoA (n-C16:0CoA) + All-trans-Retinol => Retinyl Palmitate + CoA + H2O | cytoplasm | - | WP_003658487.1 or E9G_RS00205 | -

Genes: E9G_RS03535, E9G_RS01825, WP_003659097.1, E9G_RS05485, E9G_RS08340, fghA, E9G_RS03470, E9G_RS01820, E9G_RS00645, WP_003658616.1, WP_003658487.1, E9G_RS00205